One subsystem of AGORA 1.03 Mitsuokella jalaludinii DSM 13811, a genome-scale metabolic model of Mitsuokella jalaludinii DSM 13811: 6 reactions and 1 gene.

reaction | equation | compartment | EC | gene rule | PMID
2-octaprenyl-6-methoxyphenol hydroxylase (anaerobic) | 2-Octaprenyl-6-methoxyphenol + 2 ATP + 3 H2O + NAD+ => 2-Octaprenyl-6-methoxy-1,4-benzoquinol + 2 ADP + 3 H+ + NADH + 2 phosphate | cytosol | - | - | -
2-Octaprenyl-6-methoxy-benzoquinol methylase | 2-Octaprenyl-6-methoxy-1,4-benzoquinol + S-Adenosyl-L-methionine => 2-Octaprenyl-3-methyl-6-methoxy- 1,4-benzoquinol + S-Adenosyl-L-homocysteine + H+ | cytosol | 2.1.1.201 | - | -
2-Octaprenyl-3-methyl-6-methoxy-1,4-benzoquinol hydroxylase (anaerobic) | 2-Octaprenyl-3-methyl-6-methoxy- 1,4-benzoquinol + 2 ATP + 3 H2O + NAD+ => 2-Octaprenyl-3-methyl-5-hydroxy-6-methoxy-1,4-benzoquinol + 2 ADP + 3 H+ + NADH + 2 phosphate | cytosol | - | - | -
3-Dimethylubiquinonol 3-methyltransferase | 2-Octaprenyl-3-methyl-5-hydroxy-6-methoxy-1,4-benzoquinol + S-Adenosyl-L-methionine => S-Adenosyl-L-homocysteine + H+ + Ubiquinol-8 | cytosol | 2.1.1.64 | - | -
Octaprenyl-hydroxybenzoate decarboxylase | 3-Octaprenyl-4-hydroxybenzoate + H+ => 2-Octaprenylphenol + CO2 | cytosol | 4.1.1.98 | g.241944.CDS.1286 | -
2-Octaprenylphenol hydroxylase (anaerobic) | 2-Octaprenylphenol + 2 ATP + 3 H2O + NAD+ => 2-Octaprenyl-6-hydroxyphenol + 2 ADP + 3 H+ + NADH + 2 phosphate | cytosol | - | - | -

Subsystem: Ubiquinone and other terpenoid-quinone biosynthesis